heat_YPD_2 (sysyboom/iCNG99): Galactose metabolism
Organism: an organism or community that the file does not name
18 reactions.
The model file names no subsystems; reactions are grouped by the subsystem or pathway that their identifiers have in BiGG, VMH, KEGG or MetaCyc, so a group may be only a fragment of its pathway.

1. Raffinose fructohydrolase (R02410_ex)
   Melitose + H2O => Melibiose + D-Fructose  (ex)

2. Stachyose fructohydrolase (R03635_ex)
   Stachyose + H2O => Manninotriose + D-Fructose  (ex)

3. ATP:D-tagatose-6-phosphate 1-phosphotransferase (R03236_c)
   D-Tagatose 6-phosphate + ATP => H+ + D-Tagatose 1,6-biphosphate + ADP  (cytosol)

4. CTP:D-Tagatose 6-phosphate 1-phosphotransferase (R03237_c)
   D-Tagatose 6-phosphate + CTP => H+ + D-Tagatose 1,6-biphosphate + CDP  (cytosol)

5. UTP:D-Tagatose 6-phosphate 1-phosphotransferase (R03238_c)
   UTP + D-Tagatose 6-phosphate => UDP + H+ + D-Tagatose 1,6-biphosphate  (cytosol)

6. ITP:D-Tagatose 6-phosphate 1-phosphotransferase (R03239_c)
   ITP + D-Tagatose 6-phosphate => IDP + H+ + D-Tagatose 1,6-biphosphate  (cytosol)

7. D-Galactonate hydro-lyase (R03033_c)
   D-Galactonate => H2O + 2-Dehydro-3-deoxy-D-galactonate  (cytosol)

8. alpha-D-Glucoside glucohydrolase (R00801_c)
   Sucrose + H2O => D-Glucose + D-Fructose  (cytosol)

9. alpha-D-Glucoside glucohydrolase (R00801_ex)
   Sucrose + H2O => D-Glucose + D-Fructose  (ex)

10. UDPglucose:alpha-D-galactose-1-phosphate uridylyltransferase (R00955_n)
   UDP-glucose + D-Galactose 1-phosphate => UDP-galactose + Glucose-1-phosphate  (nucleus)

11. D-Galactose:NAD+ 1-oxidoreductase (R01093_c)
   NADH + H+ + Galactose => NAD + Dulcose  (cytosol)

12. D-Galactose:NADP+ 1-oxidoreductase (R01095_c)
   NADPH + H+ + Galactose => NADP + Dulcose  (cytosol)

13. UDPglucose 4-epimerase (R00291_c)
   UDP-glucose => UDP-galactose  (cytosol)

14. UDPgalactose:myo-inositol 1-alpha-D-galactosyltransferase (R01192_c)
   UDP-galactose + L-Inositol => UDP + Galactinol  (cytosol)

15. UDPglucose 4-epimerase (R00291_n)
   UDP-glucose => UDP-galactose  (nucleus)

16. R10619_c
   Galactose => alpha-D-Galactose  (cytosol)

17. ATP:D-galactose 1-phosphotransferase (R01092_c)
   ATP + alpha-D-Galactose => H+ + D-Galactose 1-phosphate + ADP  (cytosol)

18. UDPglucose:alpha-D-galactose-1-phosphate uridylyltransferase (R00955_c)
   UDP-glucose + D-Galactose 1-phosphate => UDP-galactose + Glucose-1-phosphate  (cytosol)